AGORA2 Escherichia coli FRIK1985: Transport, periplasmatic (part 2 of 5)
Organism: Escherichia coli FRIK1985
1140 reactions.

213. Glucuronate transport in via proton symport N-(4-Hydroxyphenyl)Propanamide Glucuronide (AM5 Glucuronide), periplasmatic
   N-(4-Hydroxyphenyl)Propanamide Glucuronide (AM5 Glucuronide) [periplasm] + proton [periplasm] -> N-(4-Hydroxyphenyl)Propanamide Glucuronide (AM5 Glucuronide) [cytosol] + proton [cytosol]

214. beta-glucuronidase reaction product export N-(4-Hydroxyphenyl)Propanamide (AM5), periplasmatic
   N-(4-Hydroxyphenyl)Propanamide (AM5) [cytosol] -> N-(4-Hydroxyphenyl)Propanamide (AM5) [periplasm]

215. N-(4-Hydroxyphenyl)Propanamide (AM5) diffusion extracellular to periplasm
   N-(4-Hydroxyphenyl)Propanamide (AM5) [extracellular space] <-> N-(4-Hydroxyphenyl)Propanamide (AM5) [periplasm]

216. Desmethylnoralfentanil Glucuronide (AM6 Glucuronide) diffusion extracellular to periplasm
   Desmethylnoralfentanil Glucuronide (AM6 Glucuronide) [extracellular space] <-> Desmethylnoralfentanil Glucuronide (AM6 Glucuronide) [periplasm]

217. Glucuronate transport in via proton symport Desmethylnoralfentanil Glucuronide (AM6 Glucuronide), periplasmatic
   Desmethylnoralfentanil Glucuronide (AM6 Glucuronide) [periplasm] + proton [periplasm] -> Desmethylnoralfentanil Glucuronide (AM6 Glucuronide) [cytosol] + proton [cytosol]

218. beta-glucuronidase reaction product export Desmethylnoralfentanil (AM6), periplasmatic
   Desmethylnoralfentanil (AM6) [cytosol] -> Desmethylnoralfentanil (AM6) [periplasm]

219. Desmethylnoralfentanil (AM6) diffusion extracellular to periplasm
   Desmethylnoralfentanil (AM6) [extracellular space] <-> Desmethylnoralfentanil (AM6) [periplasm]

220. Carboxylamiodarone Glucuronide (M19) diffusion extracellular to periplasm
   Carboxylamiodarone Glucuronide (M19) [extracellular space] <-> Carboxylamiodarone Glucuronide (M19) [periplasm]

221. Glucuronate transport in via proton symport Carboxylamiodarone Glucuronide (M19), periplasmatic
   Carboxylamiodarone Glucuronide (M19) [periplasm] + proton [periplasm] -> Carboxylamiodarone Glucuronide (M19) [cytosol] + proton [cytosol]

222. beta-glucuronidase reaction product export Carboxylamiodarone (M12), periplasmatic
   Carboxylamiodarone (M12) [cytosol] -> Carboxylamiodarone (M12) [periplasm]

223. Carboxylamiodarone (M12) diffusion extracellular to periplasm
   Carboxylamiodarone (M12) [extracellular space] <-> Carboxylamiodarone (M12) [periplasm]

224. Amiodarone Glucuronide (M16) diffusion extracellular to periplasm
   Amiodarone Glucuronide (M16) [extracellular space] <-> Amiodarone Glucuronide (M16) [periplasm]

225. Glucuronate transport in via proton symport Amiodarone Glucuronide (M16), periplasmatic
   Amiodarone Glucuronide (M16) [periplasm] + proton [periplasm] -> Amiodarone Glucuronide (M16) [cytosol] + proton [cytosol]

226. beta-glucuronidase reaction product export Amiodarone, periplasmatic
   Amiodarone [cytosol] -> Amiodarone [periplasm]

227. Amiodarone diffusion extracellular to periplasm
   Amiodarone [extracellular space] <-> Amiodarone [periplasm]

228. Amantadine M6 Glucuronide diffusion extracellular to periplasm
   Amantadine M6 Glucuronide [extracellular space] <-> Amantadine M6 Glucuronide [periplasm]

229. Glucuronate transport in via proton symport Amantadine M6 Glucuronide, periplasmatic
   Amantadine M6 Glucuronide [periplasm] + proton [periplasm] -> Amantadine M6 Glucuronide [cytosol] + proton [cytosol]

230. beta-glucuronidase reaction product export Oxidation Product Of M3 M6, periplasmatic
   Oxidation Product Of M3 M6 [cytosol] -> Oxidation Product Of M3 M6 [periplasm]

231. Oxidation Product Of M3 M6 diffusion extracellular to periplasm
   Oxidation Product Of M3 M6 [extracellular space] <-> Oxidation Product Of M3 M6 [periplasm]

232. 4-Aminobenzoylglycine Glucuronide diffusion extracellular to periplasm
   4-Aminobenzoylglycine Glucuronide [extracellular space] <-> 4-Aminobenzoylglycine Glucuronide [periplasm]

233. Glucuronate transport in via proton symport 4-Aminobenzoylglycine Glucuronide, periplasmatic
   4-Aminobenzoylglycine Glucuronide [periplasm] + proton [periplasm] -> 4-Aminobenzoylglycine Glucuronide [cytosol] + proton [cytosol]

234. beta-glucuronidase reaction product export 4-Aminobenzoylglycine, periplasmatic
   4-Aminobenzoylglycine [cytosol] -> 4-Aminobenzoylglycine [periplasm]

235. 4-Aminobenzoylglycine diffusion extracellular to periplasm
   4-Aminobenzoylglycine [extracellular space] <-> 4-Aminobenzoylglycine [periplasm]

236. 7-Amino Nitrozepam diffusion extracellular to periplasm
   7-Amino Nitrozepam [extracellular space] <-> 7-Amino Nitrozepam [periplasm]

237. L-arabinose diffusion extracellular to periplasm
   L-arabinose [extracellular space] <-> L-arabinose [periplasm]

238. L-arabinose transport via ABC system, periplasmatic, EC 3.6.3.17
   L-arabinose [periplasm] + ATP [cytosol] + Water [cytosol] -> ADP [cytosol] + L-arabinose [cytosol] + proton [cytosol] + hydrogenphosphate [cytosol]

239. L-arabinose transport via proton symport, periplasmatic
   L-arabinose [periplasm] + proton [periplasm] <-> L-arabinose [cytosol] + proton [cytosol]

240. Arbutin diffusion extracellular to periplasm
   Arbutin [extracellular space] <-> Arbutin [periplasm]

241. arbutin transport via PEP:Pyr PTS, periplasmatic
   Arbutin [periplasm] + Phosphoenolpyruvate [cytosol] -> Arbutin 6-phosphate [cytosol] + Pyruvate [cytosol]

242. L-arginine diffusion extracellular to periplasm
   L-arginine [extracellular space] <-> L-arginine [periplasm]

243. Y+Lat2 Utilized Transport, periplasmatic
   L-arginine [periplasm] + Ornithine [cytosol] <-> L-arginine [cytosol] + Ornithine [periplasm]

244. ornithine transport via ABC system, periplasmatic, EC 3.6.3.21
   ATP [cytosol] + Water [cytosol] + Ornithine [periplasm] -> ADP [cytosol] + proton [cytosol] + Ornithine [cytosol] + hydrogenphosphate [cytosol]

245. putrescine/ornithine antiporter, periplasmatic
   Ornithine [cytosol] + Putrescine [periplasm] <-> Ornithine [periplasm] + Putrescine [cytosol]

246. Ornithine diffusion extracellular to periplasm
   Ornithine [extracellular space] <-> Ornithine [periplasm]

247. putrescine excretion (cytosol to extracellular), periplasmatic
   Putrescine [cytosol] -> Putrescine [periplasm]

248. Putrescine-ABC transport, periplasmatic, EC 3.6.3.31
   ATP [cytosol] + Water [cytosol] + Putrescine [periplasm] -> ADP [cytosol] + proton [cytosol] + hydrogenphosphate [cytosol] + Putrescine [cytosol]

249. putrescine transport in via proton symport, periplasmatic
   proton [periplasm] + Putrescine [periplasm] -> proton [cytosol] + Putrescine [cytosol]

250. Putrescine diffusion extracellular to periplasm
   Putrescine [extracellular space] <-> Putrescine [periplasm]

251. L-asparagine diffusion extracellular to periplasm
   L-asparagine [extracellular space] <-> L-asparagine [periplasm]

252. L-asparagine reversible transport via proton symport, periplasmatic
   L-asparagine [periplasm] + proton [periplasm] <-> L-asparagine [cytosol] + proton [cytosol]

253. arsenite diffusion extracellular to periplasm
   arsenite [extracellular space] <-> arsenite [periplasm]

254. arsenite transport via diffusion, periplasmatic
   arsenite [periplasm] <-> arsenite [cytosol]

255. arsenate diffusion extracellular to periplasm
   arsenate [extracellular space] <-> arsenate [periplasm]

256. Arsenate transport via permease, periplasmatic
   arsenate [periplasm] <-> arsenate [cytosol]

257. L-aspartate diffusion extracellular to periplasm
   L-aspartate [extracellular space] <-> L-aspartate [periplasm]

258. L-aspartate transport via ABC system, periplasmatic, EC 3.6.3.21
   L-aspartate [periplasm] + ATP [cytosol] + Water [cytosol] -> ADP [cytosol] + L-aspartate [cytosol] + proton [cytosol] + hydrogenphosphate [cytosol]

259. Aspartate transport via proton symport (2 H) irreversible, periplasmatic
   L-aspartate [periplasm] + 2 proton [periplasm] -> L-aspartate [cytosol] + 2 proton [cytosol]

260. L-asparate transport via proton symport (3 H), periplasmatic
   L-aspartate [periplasm] + 3 proton [periplasm] -> L-aspartate [cytosol] + 3 proton [cytosol]

261. beta-glucuronidase reaction product export atorvastatin-acid, periplasmatic
   atorvastatin-acid [cytosol] -> atorvastatin-acid [periplasm]

262. atorvastatin-acid diffusion extracellular to periplasm
   atorvastatin-acid [extracellular space] <-> atorvastatin-acid [periplasm]

263. atorvastatin-acyl-glucuronide / G2 diffusion extracellular to periplasm
   atorvastatin-acyl-glucuronide / G2 [extracellular space] <-> atorvastatin-acyl-glucuronide / G2 [periplasm]

264. Glucuronate transport in via proton symport atorvastatin-acyl-glucuronide / G2, periplasmatic
   atorvastatin-acyl-glucuronide / G2 [periplasm] + proton [periplasm] -> atorvastatin-acyl-glucuronide / G2 [cytosol] + proton [cytosol]

265. atorvastatin-ether-glucuronide -G1 diffusion extracellular to periplasm
   atorvastatin-ether-glucuronide -G1 [extracellular space] <-> atorvastatin-ether-glucuronide -G1 [periplasm]

266. Glucuronate transport in via proton symport atorvastatin-ether-glucuronide -G1, periplasmatic
   atorvastatin-ether-glucuronide -G1 [periplasm] + proton [periplasm] -> atorvastatin-ether-glucuronide -G1 [cytosol] + proton [cytosol]

267. atorvastatin-lactone-ether-glucuronide / G3 diffusion extracellular to periplasm
   atorvastatin-lactone-ether-glucuronide / G3 [extracellular space] <-> atorvastatin-lactone-ether-glucuronide / G3 [periplasm]

268. Glucuronate transport in via proton symport atorvastatin-lactone-ether-glucuronide / G3, periplasmatic
   atorvastatin-lactone-ether-glucuronide / G3 [periplasm] + proton [periplasm] -> atorvastatin-lactone-ether-glucuronide / G3 [cytosol] + proton [cytosol]

269. beta-glucuronidase reaction product export atorvastatin-lactone, periplasmatic
   atorvastatin-lactone [cytosol] -> atorvastatin-lactone [periplasm]

270. atorvastatin-lactone diffusion extracellular to periplasm
   atorvastatin-lactone [extracellular space] <-> atorvastatin-lactone [periplasm]

271. Bis-(P-Hydroxy-Phenyl)-Pyridyl-2-Methane Glucuronide diffusion extracellular to periplasm
   Bis-(P-Hydroxy-Phenyl)-Pyridyl-2-Methane Glucuronide [extracellular space] <-> Bis-(P-Hydroxy-Phenyl)-Pyridyl-2-Methane Glucuronide [periplasm]

272. Glucuronate transport in via proton symport Bis-(P-Hydroxy-Phenyl)-Pyridyl-2-Methane Glucuronide, periplasmatic
   Bis-(P-Hydroxy-Phenyl)-Pyridyl-2-Methane Glucuronide [periplasm] + proton [periplasm] -> Bis-(P-Hydroxy-Phenyl)-Pyridyl-2-Methane Glucuronide [cytosol] + proton [cytosol]

273. beta-glucuronidase reaction product export (Bis-(P-Hydroxyphenyl)-Pyridyl-2-Methane, periplasmatic
   (Bis-(P-Hydroxyphenyl)-Pyridyl-2-Methane [cytosol] -> (Bis-(P-Hydroxyphenyl)-Pyridyl-2-Methane [periplasm]

274. (Bis-(P-Hydroxyphenyl)-Pyridyl-2-Methane diffusion extracellular to periplasm
   (Bis-(P-Hydroxyphenyl)-Pyridyl-2-Methane [extracellular space] <-> (Bis-(P-Hydroxyphenyl)-Pyridyl-2-Methane [periplasm]

275. beta-glucuronidase reaction product export BILR 355, periplasmatic
   BILR 355 [cytosol] -> BILR 355 [periplasm]

276. BILR 355 diffusion extracellular to periplasm
   BILR 355 [extracellular space] <-> BILR 355 [periplasm]

277. BILR M10 diffusion extracellular to periplasm
   BILR M10 [extracellular space] <-> BILR M10 [periplasm]

278. Glucuronate transport in via proton symport BILR M10, periplasmatic
   BILR M10 [periplasm] + proton [periplasm] -> BILR M10 [cytosol] + proton [cytosol]

279. BILR M12 diffusion extracellular to periplasm
   BILR M12 [extracellular space] <-> BILR M12 [periplasm]

280. Glucuronate transport in via proton symport BILR M12, periplasmatic
   BILR M12 [periplasm] + proton [periplasm] -> BILR M12 [cytosol] + proton [cytosol]

281. beta-glucuronidase reaction product export BILR M14, periplasmatic
   BILR M14 [cytosol] -> BILR M14 [periplasm]

282. BILR M14 diffusion extracellular to periplasm
   BILR M14 [extracellular space] <-> BILR M14 [periplasm]

283. BILR M15 diffusion extracellular to periplasm
   BILR M15 [extracellular space] <-> BILR M15 [periplasm]

284. Glucuronate transport in via proton symport BILR M15, periplasmatic
   BILR M15 [periplasm] + proton [periplasm] -> BILR M15 [cytosol] + proton [cytosol]

285. BILR M16 diffusion extracellular to periplasm
   BILR M16 [extracellular space] <-> BILR M16 [periplasm]

286. Glucuronate transport in via proton symport BILR M16, periplasmatic
   BILR M16 [periplasm] + proton [periplasm] -> BILR M16 [cytosol] + proton [cytosol]

287. beta-glucuronidase reaction product export BILR M7, periplasmatic
   BILR M7 [cytosol] -> BILR M7 [periplasm]

288. BILR M7 diffusion extracellular to periplasm
   BILR M7 [extracellular space] <-> BILR M7 [periplasm]

289. Bosentan Glucuronide diffusion extracellular to periplasm
   Bosentan Glucuronide [extracellular space] <-> Bosentan Glucuronide [periplasm]

290. Glucuronate transport in via proton symport Bosentan Glucuronide, periplasmatic
   Bosentan Glucuronide [periplasm] + proton [periplasm] -> Bosentan Glucuronide [cytosol] + proton [cytosol]

291. beta-glucuronidase reaction product export Bosentan, periplasmatic
   Bosentan [cytosol] -> Bosentan [periplasm]

292. Bosentan diffusion extracellular to periplasm
   Bosentan [extracellular space] <-> Bosentan [periplasm]

293. Biotin diffusion extracellular to periplasm
   Biotin [extracellular space] <-> Biotin [periplasm]

294. Biotin uptake via permease (reversible), periplasmatic
   Biotin [periplasm] <-> Biotin [cytosol]

295. butanesulfonate diffusion extracellular to periplasm
   butanesulfonate [extracellular space] <-> butanesulfonate [periplasm]

296. butanesulfonate transport via ABC system, periplasmatic
   ATP [cytosol] + butanesulfonate [periplasm] + Water [cytosol] -> ADP [cytosol] + butanesulfonate [cytosol] + proton [cytosol] + hydrogenphosphate [cytosol]

297. Benzamide transport via proton symport, periplasm
   Benzamide [periplasm] + proton [periplasm] <-> Benzamide [cytosol] + proton [cytosol]

298. Benzoic Acid Glucuronide diffusion extracellular to periplasm
   Benzoic Acid Glucuronide [extracellular space] <-> Benzoic Acid Glucuronide [periplasm]

299. Glucuronate transport in via proton symport Benzoic Acid Glucuronide, periplasmatic
   Benzoic Acid Glucuronide [periplasm] + proton [periplasm] -> Benzoic Acid Glucuronide [cytosol] + proton [cytosol]

300. beta-glucuronidase reaction product export Benzoate, periplasmatic
   benzoate [cytosol] -> benzoate [periplasm]

301. benzoate diffusion extracellular to periplasm
   benzoate [extracellular space] <-> benzoate [periplasm]

302. chenodeoxycholate diffusion extracellular to periplasm
   chenodeoxycholate [extracellular space] <-> chenodeoxycholate [periplasm]

303. Bile acid transport, chenodeoxycholate, periplasmatic
   chenodeoxycholate [periplasm] + proton [periplasm] <-> chenodeoxycholate [cytosol] + proton [cytosol]

304. calcium(2+) diffusion extracellular to periplasm, EC 3.6.3.8
   calcium(2+) [extracellular space] <-> calcium(2+) [periplasm]

305. Calcium transport via proton antiport, irreversible, periplasmatic
   calcium(2+) [periplasm] + proton [cytosol] -> calcium(2+) [cytosol] + proton [periplasm]

306. S-carboxy ibuprofen glucuronide diffusion extracellular to periplasm
   S-carboxy ibuprofen glucuronide [extracellular space] <-> S-carboxy ibuprofen glucuronide [periplasm]

307. Glucuronate transport in via proton symport (in),S-carboxy ibuprofen glucuronide, periplasmatic
   S-carboxy ibuprofen glucuronide [periplasm] + proton [periplasm] -> S-carboxy ibuprofen glucuronide [cytosol] + proton [cytosol]

308. beta-glucuronidase reaction product export,S-carboxy ibuprofen, periplasmatic
   S-carboxy ibuprofen [cytosol] -> S-carboxy ibuprofen [periplasm]

309. S-carboxy ibuprofen diffusion extracellular to periplasm
   S-carboxy ibuprofen [extracellular space] <-> S-carboxy ibuprofen [periplasm]

310. Cob(I)alamin diffusion extracellular to periplasm
   Cob(I)alamin [extracellular space] <-> Cob(I)alamin [periplasm]

311. Cob(1)alamin transport via ABC system, periplasmatic, EC 3.6.3.33
   ATP [cytosol] + Cob(I)alamin [periplasm] + Water [cytosol] -> ADP [cytosol] + Cob(I)alamin [cytosol] + proton [cytosol] + hydrogenphosphate [cytosol]

312. Cobalamin secretion, periplasmatic
   Cob(I)alamin [cytosol] -> Cob(I)alamin [periplasm]

313. Cob(II)alamin diffusion extracellular to periplasm
   Cob(II)alamin [extracellular space] <-> Cob(II)alamin [periplasm]

314. Cob(II)alamin transport via ABC system, periplasmatic
   ATP [cytosol] + Cob(II)alamin [periplasm] + Water [cytosol] -> ADP [cytosol] + Cob(II)alamin [cytosol] + proton [cytosol] + hydrogenphosphate [cytosol]

315. Carbamazepine Glucuronide diffusion extracellular to periplasm
   Carbamazepine Glucuronide [extracellular space] <-> Carbamazepine Glucuronide [periplasm]

316. Glucuronate transport in via proton symport Carbamazepine Glucuronide, periplasmatic
   Carbamazepine Glucuronide [periplasm] + proton [periplasm] -> Carbamazepine Glucuronide [cytosol] + proton [cytosol]

317. beta-glucuronidase reaction product export Carbamazepine, periplasmatic
   Carbamazepine [cytosol] -> Carbamazepine [periplasm]

318. Carbamazepine diffusion extracellular to periplasm
   Carbamazepine [extracellular space] <-> Carbamazepine [periplasm]

319. cadmium transport out via ABC system, periplasmatic
   ATP [cytosol] + Cadmium [cytosol] + Water [cytosol] -> ADP [cytosol] + Cadmium [periplasm] + proton [cytosol] + hydrogenphosphate [cytosol]

320. Cadmium diffusion extracellular to periplasm
   Cadmium [extracellular space] <-> Cadmium [periplasm]

321. CD6168 Glucuronide diffusion extracellular to periplasm
   CD6168 Glucuronide [extracellular space] <-> CD6168 Glucuronide [periplasm]

322. Glucuronate transport in via proton symport CD6168 Glucuronide, periplasmatic
   CD6168 Glucuronide [periplasm] + proton [periplasm] -> CD6168 Glucuronide [cytosol] + proton [cytosol]

323. beta-glucuronidase reaction product export CD6168, periplasmatic
   CD6168 [cytosol] -> CD6168 [periplasm]

324. CD6168 diffusion extracellular to periplasm
   CD6168 [extracellular space] <-> CD6168 [periplasm]

325. L-cysteinylglycine diffusion extracellular to periplasm
   L-cysteinylglycine [extracellular space] <-> L-cysteinylglycine [periplasm]

326. L-cysteinylglycine transport via ABC system, periplasmatic
   ATP [cytosol] + L-cysteinylglycine [periplasm] + Water [cytosol] -> ADP [cytosol] + L-cysteinylglycine [cytosol] + proton [cytosol] + hydrogenphosphate [cytosol]

327. Chloramphenicol 3-Glucuronide diffusion extracellular to periplasm
   Chloramphenicol 3-Glucuronide [extracellular space] <-> Chloramphenicol 3-Glucuronide [periplasm]

328. Glucuronate transport in via proton symport Chloramphenicol 3-Glucuronide, periplasmatic
   Chloramphenicol 3-Glucuronide [periplasm] + proton [periplasm] -> Chloramphenicol 3-Glucuronide [cytosol] + proton [cytosol]

329. beta-glucuronidase reaction product export Chloramphenicol, periplasmatic
   Chloramphenicol [cytosol] -> Chloramphenicol [periplasm]

330. Chloramphenicol diffusion extracellular to periplasm
   Chloramphenicol [extracellular space] <-> Chloramphenicol [periplasm]

331. Cholate diffusion extracellular to periplasm
   Cholate [extracellular space] <-> Cholate [periplasm]

332. Bile acid transport, cholate, periplasmatic
   Cholate [periplasm] + proton [periplasm] <-> Cholate [cytosol] + proton [cytosol]

333. Choline diffusion extracellular to periplasm
   Choline [extracellular space] <-> Choline [periplasm]

334. choline transport via proton symport, reversible, periplasmatic
   Choline [periplasm] + proton [periplasm] <-> Choline [cytosol] + proton [cytosol]

335. Citrate diffusion extracellular to periplasm
   Citrate [extracellular space] <-> Citrate [periplasm]

336. Citrate transport via succinate antiport, periplasmatic
   Citrate [periplasm] + Succinate [cytosol] <-> Citrate [cytosol] + Succinate [periplasm]

337. succinate transport via proton symport (2 H), periplasmatic
   2 proton [periplasm] + Succinate [periplasm] -> 2 proton [cytosol] + Succinate [cytosol]

338. Succinate transport via diffusion, periplasmatic
   Succinate [cytosol] <-> Succinate [periplasm]

339. Succintate transport via proton symport (3 H), periplasmatic
   3 proton [periplasm] + Succinate [periplasm] -> 3 proton [cytosol] + Succinate [cytosol]

340. Succinate diffusion extracellular to periplasm
   Succinate [extracellular space] <-> Succinate [periplasm]

341. Carboxycelecoxib Glucuronide diffusion extracellular to periplasm
   Carboxycelecoxib Glucuronide [extracellular space] <-> Carboxycelecoxib Glucuronide [periplasm]

342. Glucuronate transport in via proton symport Carboxycelecoxib Glucuronide, periplasmatic
   Carboxycelecoxib Glucuronide [periplasm] + proton [periplasm] -> Carboxycelecoxib Glucuronide [cytosol] + proton [cytosol]

343. beta-glucuronidase reaction product export Carboxycelecoxib, periplasmatic
   Carboxycelecoxib [cytosol] -> Carboxycelecoxib [periplasm]

344. Carboxycelecoxib diffusion extracellular to periplasm
   Carboxycelecoxib [extracellular space] <-> Carboxycelecoxib [periplasm]

345. Celecoxib Glucuronide diffusion extracellular to periplasm
   Celecoxib Glucuronide [extracellular space] <-> Celecoxib Glucuronide [periplasm]

346. Glucuronate transport in via proton symport Celecoxib Glucuronide, periplasmatic
   Celecoxib Glucuronide [periplasm] + proton [periplasm] -> Celecoxib Glucuronide [cytosol] + proton [cytosol]

347. beta-glucuronidase reaction product export Celecoxib, periplasmatic
   Celecoxib [cytosol] -> Celecoxib [periplasm]

348. Celecoxib diffusion extracellular to periplasm
   Celecoxib [extracellular space] <-> Celecoxib [periplasm]

349. beta-glucuronidase reaction product export Clopidogrel Carboxylic Acid, periplasmatic
   Clopidogrel Carboxylic Acid [cytosol] -> Clopidogrel Carboxylic Acid [periplasm]

350. Clopidogrel Carboxylic Acid diffusion extracellular to periplasm
   Clopidogrel Carboxylic Acid [extracellular space] <-> Clopidogrel Carboxylic Acid [periplasm]

351. Clopidogrel Acyl-Beta-D-Glucuronide diffusion extracellular to periplasm
   Clopidogrel Acyl-Beta-D-Glucuronide [extracellular space] <-> Clopidogrel Acyl-Beta-D-Glucuronide [periplasm]

352. Glucuronate transport in via proton symport Clopidogrel Acyl-Beta-D-Glucuronide, periplasmatic
   Clopidogrel Acyl-Beta-D-Glucuronide [periplasm] + proton [periplasm] -> Clopidogrel Acyl-Beta-D-Glucuronide [cytosol] + proton [cytosol]

353. Chloride diffusion extracellular to periplasm
   Chloride [extracellular space] <-> Chloride [periplasm]

354. Major Facilitator(MFS) TCDB:2.A.1.14.6, periplasmatic
   Chloride [periplasm] <-> Chloride [cytosol]

355. carbon dioxide diffusion extracellular to periplasm
   Carbon dioxide [extracellular space] <-> Carbon dioxide [periplasm]

356. CO2 Transporter via Diffusion, periplasmatic
   Carbon dioxide [periplasm] <-> Carbon dioxide [cytosol]

357. Co2+ diffusion extracellular to periplasm
   Co2+ [extracellular space] <-> Co2+ [periplasm]

358. cobalt transport in/out via permease (no H+), periplasmatic
   Co2+ [cytosol] <-> Co2+ [periplasm]

359. L-Carnitine diffusion extracellular to periplasm
   L-Carnitine [extracellular space] <-> L-Carnitine [periplasm]

360. Carnitine/butyrobetaine antiporter, periplasmatic
   L-Carnitine [periplasm] + gamma-butyrobetaine [cytosol] <-> L-Carnitine [cytosol] + gamma-butyrobetaine [periplasm]

361. gamma-butyrobetaine diffusion extracellular to periplasm
   gamma-butyrobetaine [extracellular space] <-> gamma-butyrobetaine [periplasm]

362. beta-glucuronidase reaction product export cerivastatin-M1, periplasmatic
   cerivastatin-M1 [cytosol] -> cerivastatin-M1 [periplasm]

363. cerivastatin-M1 diffusion extracellular to periplasm
   cerivastatin-M1 [extracellular space] <-> cerivastatin-M1 [periplasm]

364. beta-glucuronidase reaction product export cerivastatin-M23, periplasmatic
   cerivastatin-M23 [cytosol] -> cerivastatin-M23 [periplasm]

365. cerivastatin-M23 diffusion extracellular to periplasm
   cerivastatin-M23 [extracellular space] <-> cerivastatin-M23 [periplasm]

366. cytosine diffusion extracellular to periplasm
   cytosine [extracellular space] <-> cytosine [periplasm]

367. cytosine transport in via proton symport, periplasmatic
   cytosine [periplasm] + proton [periplasm] -> cytosine [cytosol] + proton [cytosol]

368. crotonobetaine diffusion extracellular to periplasm
   crotonobetaine [extracellular space] <-> crotonobetaine [periplasm]

369. Crotonobetaine transport, periplasmatic
   crotonobetaine [cytosol] -> crotonobetaine [periplasm]

370. Cu2+ diffusion extracellular to periplasm
   Cu2+ [extracellular space] <-> Cu2+ [periplasm]

371. Copper transport via ABC system, periplasmatic
   ATP [cytosol] + Cu2+ [periplasm] + Water [cytosol] -> ADP [cytosol] + Cu2+ [cytosol] + proton [cytosol] + hydrogenphosphate [cytosol]

372. Copper export via ATPase, periplasmatic
   ATP [cytosol] + Cu2+ [cytosol] + Water [cytosol] -> ADP [cytosol] + Cu2+ [periplasm] + proton [cytosol] + hydrogenphosphate [cytosol]

373. cerivastatin-M1-glucuronide diffusion extracellular to periplasm
   cerivastatin-M1-glucuronide [extracellular space] <-> cerivastatin-M1-glucuronide [periplasm]

374. Glucuronate transport in via proton symport cerivastatin-M1-glucuronide, periplasmatic
   cerivastatin-M1-glucuronide [periplasm] + proton [periplasm] -> cerivastatin-M1-glucuronide [cytosol] + proton [cytosol]

375. cerivastatin-M23-glucuronide diffusion extracellular to periplasm
   cerivastatin-M23-glucuronide [extracellular space] <-> cerivastatin-M23-glucuronide [periplasm]

376. Glucuronate transport in via proton symport cerivastatin-M23-glucuronide, periplasmatic
   cerivastatin-M23-glucuronide [periplasm] + proton [periplasm] -> cerivastatin-M23-glucuronide [cytosol] + proton [cytosol]

377. Cyanate diffusion extracellular to periplasm
   Cyanate [extracellular space] <-> Cyanate [periplasm]

378. Cyanate transport via proton symport, periplasmatic
   Cyanate [periplasm] + proton [periplasm] -> Cyanate [cytosol] + proton [cytosol]

379. Cytidine diffusion extracellular to periplasm
   Cytidine [extracellular space] <-> Cytidine [periplasm]

380. cytidine transport in via proton symport, periplasmatic
   Cytidine [periplasm] + proton [periplasm] -> Cytidine [cytosol] + proton [cytosol]

381. Cytidine Transport in via Sodium Symport, periplasmatic
   Cytidine [periplasm] + Sodium [periplasm] -> Cytidine [cytosol] + Sodium [cytosol]

382. Clonazepam diffusion extracellular to periplasm
   Clonazepam [extracellular space] <-> Clonazepam [periplasm]

383. Deaminated Amiodarone Glucuronide (M14) diffusion extracellular to periplasm
   Deaminated Amiodarone Glucuronide (M14) [extracellular space] <-> Deaminated Amiodarone Glucuronide (M14) [periplasm]

384. Glucuronate transport in via proton symport Deaminated Amiodarone Glucuronide (M14), periplasmatic
   Deaminated Amiodarone Glucuronide (M14) [periplasm] + proton [periplasm] -> Deaminated Amiodarone Glucuronide (M14) [cytosol] + proton [cytosol]

385. beta-glucuronidase reaction product export Deaminated Amiodarone (M5), periplasmatic
   Deaminated Amiodarone (M5) [cytosol] -> Deaminated Amiodarone (M5) [periplasm]

386. Deaminated Amiodarone (M5) diffusion extracellular to periplasm
   Deaminated Amiodarone (M5) [extracellular space] <-> Deaminated Amiodarone (M5) [periplasm]

387. 2-deoxyadenosine diffusion extracellular to periplasm
   2-deoxyadenosine [extracellular space] <-> 2-deoxyadenosine [periplasm]

388. deoxyadenosine transport in via proton symport reversible, periplasmatic
   2-deoxyadenosine [periplasm] + proton [periplasm] <-> 2-deoxyadenosine [cytosol] + proton [cytosol]

389. Diclofenac Acyl Glucuronide diffusion extracellular to periplasm
   Diclofenac Acyl Glucuronide [extracellular space] <-> Diclofenac Acyl Glucuronide [periplasm]

390. Glucuronate transport in via proton symport Diclofenac Acyl Glucuronide, periplasmatic
   Diclofenac Acyl Glucuronide [periplasm] + proton [periplasm] -> Diclofenac Acyl Glucuronide [cytosol] + proton [cytosol]

391. beta-glucuronidase reaction product export Diclofenac, periplasmatic
   Diclofenac [cytosol] -> Diclofenac [periplasm]

392. Diclofenac diffusion extracellular to periplasm
   Diclofenac [extracellular space] <-> Diclofenac [periplasm]

393. deoxycholic acid diffusion extracellular to periplasm
   deoxycholic acid [extracellular space] <-> deoxycholic acid [periplasm]

394. Deoxycytidine diffusion extracellular to periplasm
   Deoxycytidine [extracellular space] <-> Deoxycytidine [periplasm]

395. deoxycytidine transport in via proton symport reversible, periplasmatic
   Deoxycytidine [periplasm] + proton [periplasm] <-> Deoxycytidine [cytosol] + proton [cytosol]

396. Di-N-Desethylamiodarone Glucuronide Conjugate (DDEA_Glc)  diffusion extracellular to periplasm
   Di-N-Desethylamiodarone Glucuronide Conjugate (DDEA_Glc) [extracellular space] <-> Di-N-Desethylamiodarone Glucuronide Conjugate (DDEA_Glc) [periplasm]

397. Glucuronate transport in via proton symport Di-N-Desethylamiodarone Glucuronide Conjugate (DDEA_Glc), periplasmatic
   Di-N-Desethylamiodarone Glucuronide Conjugate (DDEA_Glc) [periplasm] + proton [periplasm] -> Di-N-Desethylamiodarone Glucuronide Conjugate (DDEA_Glc) [cytosol] + proton [cytosol]

398. beta-glucuronidase reaction product export Di-N-Desethylamiodarone (DDEA), periplasmatic
   Di-N-Desethylamiodarone (DDEA) [cytosol] -> Di-N-Desethylamiodarone (DDEA) [periplasm]

399. Di-N-Desethylamiodarone (DDEA)  diffusion extracellular to periplasm
   Di-N-Desethylamiodarone (DDEA) [extracellular space] <-> Di-N-Desethylamiodarone (DDEA) [periplasm]

400. Desmethylastemozole Glucuronide diffusion extracellular to periplasm
   Desmethylastemozole Glucuronide [extracellular space] <-> Desmethylastemozole Glucuronide [periplasm]

401. Glucuronate transport in via proton symport Desmethylastemozole Glucuronide, periplasmatic
   Desmethylastemozole Glucuronide [periplasm] + proton [periplasm] -> Desmethylastemozole Glucuronide [cytosol] + proton [cytosol]

402. beta-glucuronidase reaction product export Desmethylastemizole, periplasmatic
   Desmethylastemizole [cytosol] -> Desmethylastemizole [periplasm]

403. Desmethylastemizole diffusion extracellular to periplasm
   Desmethylastemizole [extracellular space] <-> Desmethylastemizole [periplasm]

404. Gemcitabine diffusion extracellular to periplasm
   Gemcitabine [extracellular space] <-> Gemcitabine [periplasm]

405. Cytidine Deaminase (Gemcitabine), periplasmatic
   Gemcitabine + Water + proton -> 2,2-Difluorodeoxyuridine + Ammonium  (periplasm)

406. 2,2-Difluorodeoxyuridine diffusion extracellular to periplasm
   2,2-Difluorodeoxyuridine [extracellular space] <-> 2,2-Difluorodeoxyuridine [periplasm]

407. glycochenodeoxycholate diffusion extracellular to periplasm
   glycochenodeoxycholate [extracellular space] <-> glycochenodeoxycholate [periplasm]

408. Deoxyguanosine diffusion extracellular to periplasm
   Deoxyguanosine [extracellular space] <-> Deoxyguanosine [periplasm]

409. deoxyguanosine transport in via proton symport, periplasmatic
   Deoxyguanosine [periplasm] + proton [periplasm] -> Deoxyguanosine [cytosol] + proton [cytosol]

410. 2,3-dihydroxicinnamic acid diffusion extracellular to periplasm
   2,3-dihydroxicinnamic acid [extracellular space] <-> 2,3-dihydroxicinnamic acid [periplasm]

411. 2,3-dihydroxicinnamic acid transport in via proton symport reversible, periplasmatic
   2,3-dihydroxicinnamic acid [periplasm] + proton [periplasm] <-> 2,3-dihydroxicinnamic acid [cytosol] + proton [cytosol]

412. 3-(2,3-Dihydroxyphenyl)propanoate diffusion extracellular to periplasm
   3-(2,3-Dihydroxyphenyl)propanoate [extracellular space] <-> 3-(2,3-Dihydroxyphenyl)propanoate [periplasm]

413. 3-(2,3-Dihydroxyphenyl)propanoate transport in via proton symport reversible, periplasmatic
   3-(2,3-Dihydroxyphenyl)propanoate [periplasm] + proton [periplasm] <-> 3-(2,3-Dihydroxyphenyl)propanoate [cytosol] + proton [cytosol]

414. Digoxin 16-Glucuronide diffusion extracellular to periplasm
   Digoxin 16-Glucuronide [extracellular space] <-> Digoxin 16-Glucuronide [periplasm]

415. Glucuronate transport in via proton symport Digoxin 16-Glucuronide, periplasmatic
   Digoxin 16-Glucuronide [periplasm] + proton [periplasm] -> Digoxin 16-Glucuronide [cytosol] + proton [cytosol]

416. beta-glucuronidase reaction product export Digoxin, periplasmatic
   Digoxin [cytosol] -> Digoxin [periplasm]

417. Digoxin diffusion extracellular to periplasm
   Digoxin [extracellular space] <-> Digoxin [periplasm]

418. Deoxyinosine diffusion extracellular to periplasm
   Deoxyinosine [extracellular space] <-> Deoxyinosine [periplasm]

419. deoxyinosine transport in via proton symport, periplasmatic
   Deoxyinosine [periplasm] + proton [periplasm] -> Deoxyinosine [cytosol] + proton [cytosol]

420. Deleobuvir Glucuronide diffusion extracellular to periplasm
   Deleobuvir Glucuronide [extracellular space] <-> Deleobuvir Glucuronide [periplasm]

421. Glucuronate transport in via proton symport Deleobuvir Glucuronide, periplasmatic
   Deleobuvir Glucuronide [periplasm] + proton [periplasm] -> Deleobuvir Glucuronide [cytosol] + proton [cytosol]

422. beta-glucuronidase reaction product export Deleobuvir, periplasmatic
   Deleobuvir [cytosol] -> Deleobuvir [periplasm]

423. Deleobuvir diffusion extracellular to periplasm
   Deleobuvir [extracellular space] <-> Deleobuvir [periplasm]

424. Dimethylamine diffusion extracellular to periplasm
   Dimethylamine [extracellular space] <-> Dimethylamine [periplasm]

425. Dimethylamine transport via proton symport, reversible, periplasmatic
   Dimethylamine [periplasm] + proton [periplasm] <-> Dimethylamine [cytosol] + proton [cytosol]

426. Dimethyl sulfoxide diffusion extracellular to periplasm
   Dimethyl sulfoxide [extracellular space] <-> Dimethyl sulfoxide [periplasm]

427. Dimethyl sulfide diffusion extracellular to periplasm
   Dimethyl sulfide [extracellular space] <-> Dimethyl sulfide [periplasm]

428. beta-glucuronidase reaction product export 5-O-Desmethyl Donepezil, periplasmatic
   5-O-Desmethyl Donepezil [cytosol] -> 5-O-Desmethyl Donepezil [periplasm]

429. 5-O-Desmethyl Donepezil diffusion extracellular to periplasm
   5-O-Desmethyl Donepezil [extracellular space] <-> 5-O-Desmethyl Donepezil [periplasm]

430. beta-glucuronidase reaction product export 6-O-Desmethyldonepezil, periplasmatic
   6-O-Desmethyldonepezil [cytosol] -> 6-O-Desmethyldonepezil [periplasm]

431. 6-O-Desmethyldonepezil diffusion extracellular to periplasm
   6-O-Desmethyldonepezil [extracellular space] <-> 6-O-Desmethyldonepezil [periplasm]

432. Donepezil Metabolite M11 diffusion extracellular to periplasm
   Donepezil Metabolite M11 [extracellular space] <-> Donepezil Metabolite M11 [periplasm]

433. Glucuronate transport in via proton symport Donepezil Metabolite M11, periplasmatic
   Donepezil Metabolite M11 [periplasm] + proton [periplasm] -> Donepezil Metabolite M11 [cytosol] + proton [cytosol]

434. Donepezil Metabolite M12 diffusion extracellular to periplasm
   Donepezil Metabolite M12 [extracellular space] <-> Donepezil Metabolite M12 [periplasm]

435. Glucuronate transport in via proton symport Donepezil Metabolite M12, periplasmatic
   Donepezil Metabolite M12 [periplasm] + proton [periplasm] -> Donepezil Metabolite M12 [cytosol] + proton [cytosol]

436. Donepezil Metabolite M13 diffusion extracellular to periplasm
   Donepezil Metabolite M13 [extracellular space] <-> Donepezil Metabolite M13 [periplasm]

437. Glucuronate transport in via proton symport Donepezil Metabolite M13, periplasmatic
   Donepezil Metabolite M13 [periplasm] + proton [periplasm] -> Donepezil Metabolite M13 [cytosol] + proton [cytosol]

438. Donepezil Metabolite M14 diffusion extracellular to periplasm
   Donepezil Metabolite M14 [extracellular space] <-> Donepezil Metabolite M14 [periplasm]

439. Glucuronate transport in via proton symport Donepezil Metabolite M14, periplasmatic
   Donepezil Metabolite M14 [periplasm] + proton [periplasm] -> Donepezil Metabolite M14 [cytosol] + proton [cytosol]

440. beta-glucuronidase reaction product export Donepezil Metabolite M9, periplasmatic
   Donepezil Metabolite M9 [cytosol] -> Donepezil Metabolite M9 [periplasm]

441. Donepezil Metabolite M9 diffusion extracellular to periplasm
   Donepezil Metabolite M9 [extracellular space] <-> Donepezil Metabolite M9 [periplasm]

442. Etravarine Dihydroxylated Glucuronide diffusion extracellular to periplasm
   Etravarine Dihydroxylated Glucuronide [extracellular space] <-> Etravarine Dihydroxylated Glucuronide [periplasm]

443. Glucuronate transport in via proton symport Etravarine Dihydroxylated Glucuronide, periplasmatic
   Etravarine Dihydroxylated Glucuronide [periplasm] + proton [periplasm] -> Etravarine Dihydroxylated Glucuronide [cytosol] + proton [cytosol]

444. beta-glucuronidase reaction product export Etravarine Dihydroxylated (M4  M5  M6), periplasmatic
   Etravarine Dihydroxylated (M4, M5, M6) [cytosol] -> Etravarine Dihydroxylated (M4, M5, M6) [periplasm]

445. Etravarine Dihydroxylated (M4, M5, M6) diffusion extracellular to periplasm
   Etravarine Dihydroxylated (M4, M5, M6) [extracellular space] <-> Etravarine Dihydroxylated (M4, M5, M6) [periplasm]

446. Dihydroxyvoriconazole Glucuronide diffusion extracellular to periplasm
   Dihydroxyvoriconazole Glucuronide [extracellular space] <-> Dihydroxyvoriconazole Glucuronide [periplasm]

447. Glucuronate transport in via proton symport Dihydroxyvoriconazole Glucuronide, periplasmatic
   Dihydroxyvoriconazole Glucuronide [periplasm] + proton [periplasm] -> Dihydroxyvoriconazole Glucuronide [cytosol] + proton [cytosol]

448. beta-glucuronidase reaction product export Dihydroxyvoriconazole, periplasmatic
   Dihydroxyvoriconazole [cytosol] -> Dihydroxyvoriconazole [periplasm]